Transport, extracellular in Bifidobacterium dentium ATCC 27678 (part 2 of 4)
Subsystem of AGORA2 Bifidobacterium dentium ATCC 27678, a genome-scale metabolic model of Bifidobacterium dentium ATCC 27678, version 2.01. It holds 478 reactions and 103 genes.

113. Predicted glucuronide ABC transporter BILR M16
   ATP [cytosol] + BILR M16 [extracellular space] + H2O [cytosol] → ADP [cytosol] + BILR M16 [cytosol] + H+ [cytosol] + phosphate [cytosol]
   Genes: 473819.7.841_59.peg or 473819.7.842_61.peg or 473819.7.843_60.peg

114. beta-glucuronidase reaction product export BILR M7
   BILR M7 [cytosol] → BILR M7 [extracellular space]

115. Predicted glucuronide ABC transporter Bosentan Glucuronide
   ATP [cytosol] + Bosentan Glucuronide [extracellular space] + H2O [cytosol] → ADP [cytosol] + Bosentan Glucuronide [cytosol] + H+ [cytosol] + phosphate [cytosol]
   Genes: 473819.7.841_59.peg or 473819.7.842_61.peg or 473819.7.843_60.peg

116. beta-glucuronidase reaction product export Bosentan
   Bosentan [cytosol] → Bosentan [extracellular space]

117. Biotin uptake via permease (reversible)
   Biotin [extracellular space] ⇌ Biotin [cytosol]

118. Predicted glucuronide ABC transporter Benzoic Acid Glucuronide
   ATP [cytosol] + Benzoic Acid Glucuronide [extracellular space] + H2O [cytosol] → ADP [cytosol] + Benzoic Acid Glucuronide [cytosol] + H+ [cytosol] + phosphate [cytosol]
   Genes: 473819.7.841_59.peg or 473819.7.842_61.peg or 473819.7.843_60.peg

119. beta-glucuronidase reaction product export Benzoate
   benzoate [cytosol] → benzoate [extracellular space]

120. Predicted glucuronide ABC transporter (in),S-carboxy ibuprofen glucuronide
   ATP [cytosol] + S-carboxy ibuprofen glucuronide [extracellular space] + H2O [cytosol] → ADP [cytosol] + S-carboxy ibuprofen glucuronide [cytosol] + H+ [cytosol] + phosphate [cytosol]
   Genes: 473819.7.841_59.peg or 473819.7.842_61.peg or 473819.7.843_60.peg

121. beta-glucuronidase reaction product export,S-carboxy ibuprofen
   S-carboxy ibuprofen [cytosol] → S-carboxy ibuprofen [extracellular space]

122. Calcium transport via proton antiport, irreversible
   calcium(2+) [extracellular space] + H+ [cytosol] → calcium(2+) [cytosol] + H+ [extracellular space]

123. Predicted glucuronide ABC transporter Carbamazepine Glucuronide
   ATP [cytosol] + Carbamazepine Glucuronide [extracellular space] + H2O [cytosol] → ADP [cytosol] + Carbamazepine Glucuronide [cytosol] + H+ [cytosol] + phosphate [cytosol]
   Genes: 473819.7.841_59.peg or 473819.7.842_61.peg or 473819.7.843_60.peg

124. beta-glucuronidase reaction product export Carbamazepine
   Carbamazepine [cytosol] → Carbamazepine [extracellular space]

125. cadmium transport out via ABC system, EC 3.6.3.3, 3.6.3.46
   ATP [cytosol] + Cadmium [cytosol] + H2O [cytosol] → ADP [cytosol] + Cadmium [extracellular space] + H+ [cytosol] + phosphate [cytosol]
   Genes: 6666666.58910.peg.1000 or 6666666.58910.peg.1224 or 6666666.58910.peg.672

126. cadmium transport out via antiport, reversible
   Cadmium [cytosol] + H+ [extracellular space] + potassium [extracellular space] ⇌ Cadmium [extracellular space] + H+ [cytosol] + potassium [cytosol]
   Genes: 6666666.58910.peg.1416

127. potassium transport via uniport reversible (facilitated diffusion)
   potassium [extracellular space] ⇌ potassium [cytosol]

128. potassium proton antiporter irreversible
   H+ [extracellular space] + potassium [cytosol] → H+ [cytosol] + potassium [extracellular space]
   Genes: 6666666.58910.peg.1688 or 6666666.58910.peg.1687

129. Zinc transport out via antiport
   H+ [extracellular space] + potassium [extracellular space] + Zinc [cytosol] ⇌ H+ [cytosol] + potassium [cytosol] + Zinc [extracellular space]
   Genes: 6666666.58910.peg.1416

130. zinc transport via ABC system, EC 3.6.3.5
   ATP [cytosol] + H2O [cytosol] + Zinc [extracellular space] → ADP [cytosol] + H+ [cytosol] + phosphate [cytosol] + Zinc [cytosol]
   Genes: 6666666.58910.peg.2059 and (6666666.58910.peg.345 or 6666666.58910.peg.2058) and 6666666.58910.peg.2060

131. Predicted glucuronide ABC transporter CD6168 Glucuronide
   ATP [cytosol] + CD6168 Glucuronide [extracellular space] + H2O [cytosol] → ADP [cytosol] + CD6168 Glucuronide [cytosol] + H+ [cytosol] + phosphate [cytosol]
   Genes: 473819.7.841_59.peg or 473819.7.842_61.peg or 473819.7.843_60.peg

132. beta-glucuronidase reaction product export CD6168
   CD6168 [cytosol] → CD6168 [extracellular space]

133. Cellobiose transport via ATP transporter
   ATP [cytosol] + cellobiose [extracellular space] + H2O [cytosol] → ADP [cytosol] + cellobiose [cytosol] + H+ [cytosol] + phosphate [cytosol]

134. L-cysteinylglycine transport via ABC system
   ATP [cytosol] + L-cysteinylglycine [extracellular space] + H2O [cytosol] → ADP [cytosol] + L-cysteinylglycine [cytosol] + H+ [cytosol] + phosphate [cytosol]
   Genes: (6666666.58910.peg.1019 or 6666666.58910.peg.1479 or 6666666.58910.peg.2154 or 6666666.58910.peg.1478) or 6666666.58910.peg.73 or 6666666.58910.peg.1443

135. Predicted glucuronide ABC transporter Chloramphenicol 3-Glucuronide
   ATP [cytosol] + Chloramphenicol 3-Glucuronide [extracellular space] + H2O [cytosol] → ADP [cytosol] + Chloramphenicol 3-Glucuronide [cytosol] + H+ [cytosol] + phosphate [cytosol]
   Genes: 473819.7.841_59.peg or 473819.7.842_61.peg or 473819.7.843_60.peg

136. Predicted glucuronide ABC transporter Carboxycelecoxib Glucuronide
   ATP [cytosol] + Carboxycelecoxib Glucuronide [extracellular space] + H2O [cytosol] → ADP [cytosol] + Carboxycelecoxib Glucuronide [cytosol] + H+ [cytosol] + phosphate [cytosol]
   Genes: 473819.7.841_59.peg or 473819.7.842_61.peg or 473819.7.843_60.peg

137. beta-glucuronidase reaction product export Carboxycelecoxib
   Carboxycelecoxib [cytosol] → Carboxycelecoxib [extracellular space]

138. Predicted glucuronide ABC transporter Celecoxib Glucuronide
   ATP [cytosol] + Celecoxib Glucuronide [extracellular space] + H2O [cytosol] → ADP [cytosol] + Celecoxib Glucuronide [cytosol] + H+ [cytosol] + phosphate [cytosol]
   Genes: 473819.7.841_59.peg or 473819.7.842_61.peg or 473819.7.843_60.peg

139. beta-glucuronidase reaction product export Celecoxib
   Celecoxib [cytosol] → Celecoxib [extracellular space]

140. beta-glucuronidase reaction product export Clopidogrel Carboxylic Acid
   Clopidogrel Carboxylic Acid [cytosol] → Clopidogrel Carboxylic Acid [extracellular space]

141. Predicted glucuronide ABC transporter Clopidogrel Acyl-Beta-D-Glucuronide
   ATP [cytosol] + Clopidogrel Acyl-Beta-D-Glucuronide [extracellular space] + H2O [cytosol] → ADP [cytosol] + Clopidogrel Acyl-Beta-D-Glucuronide [cytosol] + H+ [cytosol] + phosphate [cytosol]
   Genes: 473819.7.841_59.peg or 473819.7.842_61.peg or 473819.7.843_60.peg

142. CO2 Transporter via Diffusion
   CO2 [extracellular space] ⇌ CO2 [cytosol]

143. cobalt transport in/out via permease (no H+)
   Co2+ [cytosol] ⇌ Co2+ [extracellular space]
   Genes: 6666666.58910.peg.1742

144. beta-glucuronidase reaction product export cerivastatin-M1
   cerivastatin-M1 [cytosol] → cerivastatin-M1 [extracellular space]

145. beta-glucuronidase reaction product export cerivastatin-M23
   cerivastatin-M23 [cytosol] → cerivastatin-M23 [extracellular space]

146. Predicted glucuronide ABC transporter cerivastatin-M1-glucuronide
   ATP [cytosol] + cerivastatin-M1-glucuronide [extracellular space] + H2O [cytosol] → ADP [cytosol] + cerivastatin-M1-glucuronide [cytosol] + H+ [cytosol] + phosphate [cytosol]
   Genes: 473819.7.841_59.peg or 473819.7.842_61.peg or 473819.7.843_60.peg

147. Predicted glucuronide ABC transporter cerivastatin-M23-glucuronide
   ATP [cytosol] + cerivastatin-M23-glucuronide [extracellular space] + H2O [cytosol] → ADP [cytosol] + cerivastatin-M23-glucuronide [cytosol] + H+ [cytosol] + phosphate [cytosol]
   Genes: 473819.7.841_59.peg or 473819.7.842_61.peg or 473819.7.843_60.peg

148. L-cysteine reversible transport via proton symport
   L-cysteine [extracellular space] + H+ [extracellular space] ⇌ L-cysteine [cytosol] + H+ [cytosol]

149. Predicted glucuronide ABC transporter Deaminated Amiodarone Glucuronide (M14)
   ATP [cytosol] + Deaminated Amiodarone Glucuronide (M14) [extracellular space] + H2O [cytosol] → ADP [cytosol] + Deaminated Amiodarone Glucuronide (M14) [cytosol] + H+ [cytosol] + phosphate [cytosol]
   Genes: 473819.7.841_59.peg or 473819.7.842_61.peg or 473819.7.843_60.peg

150. beta-glucuronidase reaction product export Deaminated Amiodarone (M5)
   Deaminated Amiodarone (M5) [cytosol] → Deaminated Amiodarone (M5) [extracellular space]

151. Predicted glucuronide ABC transporter Diclofenac Acyl Glucuronide
   ATP [cytosol] + Diclofenac Acyl Glucuronide [extracellular space] + H2O [cytosol] → ADP [cytosol] + Diclofenac Acyl Glucuronide [cytosol] + H+ [cytosol] + phosphate [cytosol]
   Genes: 473819.7.841_59.peg or 473819.7.842_61.peg or 473819.7.843_60.peg

152. beta-glucuronidase reaction product export Diclofenac
   Diclofenac [cytosol] → Diclofenac [extracellular space]

153. Predicted glucuronide ABC transporter Di-N-Desethylamiodarone Glucuronide Conjugate (DDEA_Glc)
   ATP [cytosol] + Di-N-Desethylamiodarone Glucuronide Conjugate (DDEA_Glc) [extracellular space] + H2O [cytosol] → ADP [cytosol] + Di-N-Desethylamiodarone Glucuronide Conjugate (DDEA_Glc) [cytosol] + H+ [cytosol] + phosphate [cytosol]
   Genes: 473819.7.841_59.peg or 473819.7.842_61.peg or 473819.7.843_60.peg

154. beta-glucuronidase reaction product export Di-N-Desethylamiodarone (DDEA)
   Di-N-Desethylamiodarone (DDEA) [cytosol] → Di-N-Desethylamiodarone (DDEA) [extracellular space]

155. Predicted glucuronide ABC transporter Desmethylastemozole Glucuronide
   ATP [cytosol] + Desmethylastemozole Glucuronide [extracellular space] + H2O [cytosol] → ADP [cytosol] + Desmethylastemozole Glucuronide [cytosol] + H+ [cytosol] + phosphate [cytosol]
   Genes: 473819.7.841_59.peg or 473819.7.842_61.peg or 473819.7.843_60.peg

156. beta-glucuronidase reaction product export Desmethylastemizole
   Desmethylastemizole [cytosol] → Desmethylastemizole [extracellular space]

157. Dextrin uptake via ABC transporter
   ATP [cytosol] + Dextrin [extracellular space] + H2O [cytosol] → ADP [cytosol] + Dextrin [cytosol] + H+ [cytosol] + phosphate [cytosol]

158. Predicted glucuronide ABC transporter Digoxin 16-Glucuronide
   ATP [cytosol] + Digoxin 16-Glucuronide [extracellular space] + H2O [cytosol] → ADP [cytosol] + Digoxin 16-Glucuronide [cytosol] + H+ [cytosol] + phosphate [cytosol]
   Genes: 473819.7.841_59.peg or 473819.7.842_61.peg or 473819.7.843_60.peg

159. beta-glucuronidase reaction product export Digoxin
   Digoxin [cytosol] → Digoxin [extracellular space]

160. Predicted glucuronide ABC transporter Deleobuvir Glucuronide
   ATP [cytosol] + Deleobuvir Glucuronide [extracellular space] + H2O [cytosol] → ADP [cytosol] + Deleobuvir Glucuronide [cytosol] + H+ [cytosol] + phosphate [cytosol]
   Genes: 473819.7.841_59.peg or 473819.7.842_61.peg or 473819.7.843_60.peg

161. beta-glucuronidase reaction product export Deleobuvir
   Deleobuvir [cytosol] → Deleobuvir [extracellular space]

162. beta-glucuronidase reaction product export 5-O-Desmethyl Donepezil
   5-O-Desmethyl Donepezil [cytosol] → 5-O-Desmethyl Donepezil [extracellular space]

163. beta-glucuronidase reaction product export 6-O-Desmethyldonepezil
   6-O-Desmethyldonepezil [cytosol] → 6-O-Desmethyldonepezil [extracellular space]

164. Predicted glucuronide ABC transporter Donepezil Metabolite M11
   ATP [cytosol] + Donepezil Metabolite M11 [extracellular space] + H2O [cytosol] → ADP [cytosol] + Donepezil Metabolite M11 [cytosol] + H+ [cytosol] + phosphate [cytosol]
   Genes: 473819.7.841_59.peg or 473819.7.842_61.peg or 473819.7.843_60.peg

165. Predicted glucuronide ABC transporter Donepezil Metabolite M12
   ATP [cytosol] + Donepezil Metabolite M12 [extracellular space] + H2O [cytosol] → ADP [cytosol] + Donepezil Metabolite M12 [cytosol] + H+ [cytosol] + phosphate [cytosol]
   Genes: 473819.7.841_59.peg or 473819.7.842_61.peg or 473819.7.843_60.peg

166. Predicted glucuronide ABC transporter Donepezil Metabolite M13
   ATP [cytosol] + Donepezil Metabolite M13 [extracellular space] + H2O [cytosol] → ADP [cytosol] + Donepezil Metabolite M13 [cytosol] + H+ [cytosol] + phosphate [cytosol]
   Genes: 473819.7.841_59.peg or 473819.7.842_61.peg or 473819.7.843_60.peg

167. Predicted glucuronide ABC transporter Donepezil Metabolite M14
   ATP [cytosol] + Donepezil Metabolite M14 [extracellular space] + H2O [cytosol] → ADP [cytosol] + Donepezil Metabolite M14 [cytosol] + H+ [cytosol] + phosphate [cytosol]
   Genes: 473819.7.841_59.peg or 473819.7.842_61.peg or 473819.7.843_60.peg

168. beta-glucuronidase reaction product export Donepezil Metabolite M9
   Donepezil Metabolite M9 [cytosol] → Donepezil Metabolite M9 [extracellular space]

169. Predicted glucuronide ABC transporter Etravarine Dihydroxylated Glucuronide
   ATP [cytosol] + Etravarine Dihydroxylated Glucuronide [extracellular space] + H2O [cytosol] → ADP [cytosol] + Etravarine Dihydroxylated Glucuronide [cytosol] + H+ [cytosol] + phosphate [cytosol]
   Genes: 473819.7.841_59.peg or 473819.7.842_61.peg or 473819.7.843_60.peg

170. beta-glucuronidase reaction product export Etravarine Dihydroxylated (M4  M5  M6)
   Etravarine Dihydroxylated (M4, M5, M6) [cytosol] → Etravarine Dihydroxylated (M4, M5, M6) [extracellular space]

171. Predicted glucuronide ABC transporter Dihydroxyvoriconazole Glucuronide
   ATP [cytosol] + Dihydroxyvoriconazole Glucuronide [extracellular space] + H2O [cytosol] → ADP [cytosol] + Dihydroxyvoriconazole Glucuronide [cytosol] + H+ [cytosol] + phosphate [cytosol]
   Genes: 473819.7.841_59.peg or 473819.7.842_61.peg or 473819.7.843_60.peg

172. beta-glucuronidase reaction product export Dihydroxyvoriconazole
   Dihydroxyvoriconazole [cytosol] → Dihydroxyvoriconazole [extracellular space]

173. Deoxyribose transport via ABC system
   ATP [cytosol] + 2-deoxy-D-ribose [extracellular space] + H2O [cytosol] → ADP [cytosol] + 2-deoxy-D-ribose [cytosol] + H+ [cytosol] + phosphate [cytosol]
   Genes: 6666666.58910.peg.559 and 6666666.58910.peg.863 and (6666666.58910.peg.864 or 6666666.58910.peg.560) and 6666666.58910.peg.558

174. Predicted glucuronide ABC transporter Dextrorphan O-Glucuronide
   ATP [cytosol] + Dextrorphan O-Glucuronide [extracellular space] + H2O [cytosol] → ADP [cytosol] + Dextrorphan O-Glucuronide [cytosol] + H+ [cytosol] + phosphate [cytosol]
   Genes: 473819.7.841_59.peg or 473819.7.842_61.peg or 473819.7.843_60.peg

175. beta-glucuronidase reaction product export Dextrorphan
   Dextrorphan [cytosol] → Dextrorphan [extracellular space]

176. Predicted glucuronide ABC transporter Efavirenz Glucuronide
   ATP [cytosol] + Efavirenz Glucuronide [extracellular space] + H2O [cytosol] → ADP [cytosol] + Efavirenz Glucuronide [cytosol] + H+ [cytosol] + phosphate [cytosol]
   Genes: 473819.7.841_59.peg or 473819.7.842_61.peg or 473819.7.843_60.peg

177. beta-glucuronidase reaction product export Efavirenz
   Efavirenz [cytosol] → Efavirenz [extracellular space]

178. Predicted glucuronide ABC transporter Eltrombopag Glucuronide (M2)
   ATP [cytosol] + Eltrombopag Glucuronide (M2) [extracellular space] + H2O [cytosol] → ADP [cytosol] + Eltrombopag Glucuronide (M2) [cytosol] + H+ [cytosol] + phosphate [cytosol]
   Genes: 473819.7.841_59.peg or 473819.7.842_61.peg or 473819.7.843_60.peg

179. Predicted glucuronide ABC transporter Eltrombopag M3 (Glucuronide Conjugate)
   ATP [cytosol] + Eltrombopag M3 (Glucuronide Conjugate) [extracellular space] + H2O [cytosol] → ADP [cytosol] + Eltrombopag M3 (Glucuronide Conjugate) [cytosol] + H+ [cytosol] + phosphate [cytosol]
   Genes: 473819.7.841_59.peg or 473819.7.842_61.peg or 473819.7.843_60.peg

180. Predicted glucuronide ABC transporter Eltrombopag M4 (Glucuronide Conjugate)
   ATP [cytosol] + Eltrombopag M4 (Glucuronide Conjugate) [extracellular space] + H2O [cytosol] → ADP [cytosol] + Eltrombopag M4 (Glucuronide Conjugate) [cytosol] + H+ [cytosol] + phosphate [cytosol]
   Genes: 473819.7.841_59.peg or 473819.7.842_61.peg or 473819.7.843_60.peg

181. beta-glucuronidase reaction product export Eltrombopag
   Eltrombopag [cytosol] → Eltrombopag [extracellular space]

182. 17Beta-Estradiol 3-Glucosiduronic Acid Transport by ABCa8
   ATP [cytosol] + 17beta-estradiol 3-glucosiduronic acid [extracellular space] + H2O [cytosol] → ADP [cytosol] + 17beta-estradiol 3-glucosiduronic acid [cytosol] + H+ [cytosol] + phosphate [cytosol]
   Genes: 473819.7.841_59.peg or 473819.7.842_61.peg or 473819.7.843_60.peg

183. beta-glucuronidase reaction product export estradiol
   Estradiol c [cytosol] → Estradiol c [extracellular space]

184. Predicted glucuronide ABC transporter estriol-16-glucuronide
   ATP [cytosol] + 16-Glucuronide-estriol [extracellular space] + H2O [cytosol] → ADP [cytosol] + 16-Glucuronide-estriol [cytosol] + H+ [cytosol] + phosphate [cytosol]
   Genes: 473819.7.841_59.peg or 473819.7.842_61.peg or 473819.7.843_60.peg

185. beta-glucuronidase reaction product export estriol
   Estriol c [cytosol] → Estriol c [extracellular space]

186. Predicted glucuronide ABC transporter Estrone-3-glucuronide
   ATP [cytosol] + estrone 3-glucosiduronic acid [extracellular space] + H2O [cytosol] → ADP [cytosol] + estrone 3-glucosiduronic acid [cytosol] + H+ [cytosol] + phosphate [cytosol]
   Genes: 473819.7.841_59.peg or 473819.7.842_61.peg or 473819.7.843_60.peg

187. beta-glucuronidase reaction product export estrone
   Estrone cytosol [cytosol] → Estrone cytosol [extracellular space]

188. ethanol reversible transport via proton symport
   Ethanol [extracellular space] + H+ [extracellular space] ⇌ Ethanol [cytosol] + H+ [cytosol]

189. Predicted glucuronide ABC transporter Ezetimibe Glucuronide
   ATP [cytosol] + Ezetimibe Glucuronide [extracellular space] + H2O [cytosol] → ADP [cytosol] + Ezetimibe Glucuronide [cytosol] + H+ [cytosol] + phosphate [cytosol]
   Genes: 473819.7.841_59.peg or 473819.7.842_61.peg or 473819.7.843_60.peg

190. beta-glucuronidase reaction product export Ezetimibe
   Ezetimibe [cytosol] → Ezetimibe [extracellular space]

191. iron (II) transport via ABC system
   ATP [cytosol] + Fe2+ [extracellular space] + H2O [cytosol] → ADP [cytosol] + Fe2+ [cytosol] + H+ [cytosol] + phosphate [cytosol]

192. iron (III) transport via ABC system, EC 3.6.3.30
   ATP [cytosol] + Fe3+ [extracellular space] + H2O [cytosol] → ADP [cytosol] + Fe3+ [cytosol] + H+ [cytosol] + phosphate [cytosol]

193. Folate Transport by ABCa11
   ATP [cytosol] + Folate [cytosol] + H2O [cytosol] → ADP [cytosol] + Folate [extracellular space] + H+ [cytosol] + phosphate [cytosol]
   Genes: 473819.7.2081_27.peg

194. Folate secretion
   Folate [cytosol] → Folate [extracellular space]

195. formate transport via diffusion
   Formate [extracellular space] ⇌ Formate [cytosol]

196. D-fructose transport via PEP:Pyr PTS
   D-Fructose [extracellular space] + Phosphoenolpyruvate [cytosol] → D-Fructose 1-phosphate [cytosol] + Pyruvate [cytosol]
   Genes: 6666666.58910.peg.478

197. fumarate irreversible transport via symport
   Fumarate [extracellular space] + H+ [extracellular space] → Fumarate [cytosol] + H+ [cytosol]

198. Predicted glucuronide ABC transporter fluvstatin-glucuronide
   ATP [cytosol] + fluvstatin-glucuronide [extracellular space] + H2O [cytosol] → ADP [cytosol] + fluvstatin-glucuronide [cytosol] + H+ [cytosol] + phosphate [cytosol]
   Genes: 473819.7.841_59.peg or 473819.7.842_61.peg or 473819.7.843_60.peg

199. Predicted glucuronide ABC transporter des-isopropyl-dihydro-fluvastatin-tetranor-glucuronide
   ATP [cytosol] + des-isopropyl-dihydro-fluvastatin-tetranor-glucuronide [extracellular space] + H2O [cytosol] → ADP [cytosol] + des-isopropyl-dihydro-fluvastatin-tetranor-glucuronide [cytosol] + H+ [cytosol] + phosphate [cytosol]
   Genes: 473819.7.841_59.peg or 473819.7.842_61.peg or 473819.7.843_60.peg

200. beta-glucuronidase reaction product export des-isopropyl-dihydro-fluvastatin-tetranor
   des-isopropyl-dihydro-fluvastatin-tetranor [cytosol] → des-isopropyl-dihydro-fluvastatin-tetranor [extracellular space]

201. beta-glucuronidase reaction product export fluvastatin
   fluvastatin [cytosol] → fluvastatin [extracellular space]

202. galactosamine transport (proton symport)
   D-Galactosamine [extracellular space] + H+ [extracellular space] ⇌ D-Galactosamine [cytosol] + H+ [cytosol]

203. Galactitol transport via PEP:Pyr PTS
   galactitol [extracellular space] + Phosphoenolpyruvate [cytosol] → Galactitol 1-phosphate [cytosol] + Pyruvate [cytosol]
   Genes: 6666666.58910.peg.478

204. D-galactose transport via ABC system, EC 3.6.3.17
   ATP [cytosol] + D-Galactose [extracellular space] + H2O [cytosol] → ADP [cytosol] + D-Galactose [cytosol] + H+ [cytosol] + phosphate [cytosol]

205. Galactose Transport (Uniport)
   D-Galactose [extracellular space] ⇌ D-Galactose [cytosol]

206. D-Galactose Transport via Proton Symport
   D-Galactose [extracellular space] + 2 H+ [extracellular space] → D-Galactose [cytosol] + 2 H+ [cytosol]
   Genes: 6666666.58910.peg.1273

207. D-glucosamine transport via PEP:Pyr PTS
   D-Glucosamine [extracellular space] + Phosphoenolpyruvate [cytosol] → D-Glucosamine 6-phosphate [cytosol] + Pyruvate [cytosol]
   Genes: 6666666.58910.peg.478

208. Predicted glucuronide ABC transporter glucuronide-conjugate of 3-methoxy-acetaminophen
   ATP [cytosol] + glucuronide-conjugate of 3-methoxy-acetaminophen [extracellular space] + H2O [cytosol] → ADP [cytosol] + glucuronide-conjugate of 3-methoxy-acetaminophen [cytosol] + H+ [cytosol] + phosphate [cytosol]
   Genes: 473819.7.841_59.peg or 473819.7.842_61.peg or 473819.7.843_60.peg

209. D-gluconate transport via proton symport, reversible
   D-gluconate [extracellular space] + H+ [extracellular space] ⇌ D-gluconate [cytosol] + H+ [cytosol]
   Genes: 6666666.58910.peg.1291

210. glucuronate transport in via proton symport
   D-glucuronate [extracellular space] + H+ [extracellular space] ⇌ D-glucuronate [cytosol] + H+ [cytosol]

211. D-glucose transport via ABC system, EC 3.6.3.17
   ATP [cytosol] + D-glucose [extracellular space] + H2O [cytosol] → ADP [cytosol] + D-glucose [cytosol] + H+ [cytosol] + phosphate [cytosol]
   Genes: (6666666.58910.peg.761 or 6666666.58910.peg.806 or 6666666.58910.peg.914 or 6666666.58910.peg.801) and (6666666.58910.peg.758 or 6666666.58910.peg.912) and (6666666.58910.peg.800 or 6666666.58910.peg.913 or 6666666.58910.peg.805 or 6666666.58910.peg.620 or 6666666.58910.peg.760)

212. D-glucose transport via PEP:Pyr PTS
   D-glucose [extracellular space] + Phosphoenolpyruvate [cytosol] → D-Glucose 6-phosphate [cytosol] + Pyruvate [cytosol]
   Genes: (6666666.58910.peg.478) or (6666666.58910.peg.1060 and 6666666.58910.peg.1060)

213. D-glucose transport in via proton symport
   D-glucose [extracellular space] + H+ [extracellular space] → D-glucose [cytosol] + H+ [cytosol]
   Genes: 6666666.58910.peg.1273 or 6666666.58910.peg.1648

214. L-glutamine transport via ABC system, EC 3.6.3.21
   ATP [cytosol] + L-glutamine [extracellular space] + H2O [cytosol] → ADP [cytosol] + L-glutamine [cytosol] + H+ [cytosol] + phosphate [cytosol]
   Genes: 473819.7.2106_26_25.peg or 473819.7.2106_26_25.peg

215. Predicted glucuronide ABC transporter Galantamine Glucuronide
   ATP [cytosol] + Galantamine Glucuronide [extracellular space] + H2O [cytosol] → ADP [cytosol] + Galantamine Glucuronide [cytosol] + H+ [cytosol] + phosphate [cytosol]
   Genes: 473819.7.841_59.peg or 473819.7.842_61.peg or 473819.7.843_60.peg

216. beta-glucuronidase reaction product export Galantamine
   Galantamine [cytosol] → Galantamine [extracellular space]

217. Glycyl-L-asparagine transport via ABC system
   ATP [cytosol] + Glycyl-L-asparagine [extracellular space] + H2O [cytosol] → ADP [cytosol] + Glycyl-L-asparagine [cytosol] + H+ [cytosol] + phosphate [cytosol]
   Genes: (6666666.58910.peg.1019 or 6666666.58910.peg.1479 or 6666666.58910.peg.2154 or 6666666.58910.peg.1478) or 6666666.58910.peg.73 or 6666666.58910.peg.1443

218. Glycyl-L-aspartate transport via ABC system
   ATP [cytosol] + Glycyl-L-aspartate [extracellular space] + H2O [cytosol] → ADP [cytosol] + Glycyl-L-aspartate [cytosol] + H+ [cytosol] + phosphate [cytosol]
   Genes: (6666666.58910.peg.1019 or 6666666.58910.peg.1479 or 6666666.58910.peg.2154 or 6666666.58910.peg.1478) or 6666666.58910.peg.73 or 6666666.58910.peg.1443

219. Gly-Cys ABC transporter
   ATP [cytosol] + Gly-Cys [extracellular space] + H2O [cytosol] → ADP [cytosol] + Gly-Cys [cytosol] + H+ [cytosol] + phosphate [cytosol]
   Genes: (6666666.58910.peg.1019 or 6666666.58910.peg.1479 or 6666666.58910.peg.2154 or 6666666.58910.peg.1478) or 6666666.58910.peg.73 or 6666666.58910.peg.1443

220. Glycerol Transport via Channel
   Glycerol [cytosol] ⇌ Glycerol [extracellular space]
   Genes: 6666666.58910.peg.988

221. Glycyl-L-glutamine transport via ABC system
   ATP [cytosol] + Glycyl-L-glutamine [extracellular space] + H2O [cytosol] → ADP [cytosol] + Glycyl-L-glutamine [cytosol] + H+ [cytosol] + phosphate [cytosol]
   Genes: (6666666.58910.peg.1019 or 6666666.58910.peg.1479 or 6666666.58910.peg.2154 or 6666666.58910.peg.1478) or 6666666.58910.peg.73 or 6666666.58910.peg.1443

222. Glycyl-L-glutamate transport via ABC system
   ATP [cytosol] + Glycyl-L-glutamate [extracellular space] + H2O [cytosol] → ADP [cytosol] + Glycyl-L-glutamate [cytosol] + H+ [cytosol] + phosphate [cytosol]
   Genes: (6666666.58910.peg.1019 or 6666666.58910.peg.1479 or 6666666.58910.peg.2154 or 6666666.58910.peg.1478) or 6666666.58910.peg.73 or 6666666.58910.peg.1443

223. Transport of Glycylleucine by the Apical Pept1 Amino Acid Transporters
   Glycylleucine [extracellular space] + H+ [extracellular space] → Glycylleucine [cytosol] + H+ [cytosol]
   Genes: (6666666.58910.peg.1019 or 6666666.58910.peg.1479 or 6666666.58910.peg.2154 or 6666666.58910.peg.1478) or 6666666.58910.peg.73 or 6666666.58910.peg.1443

224. Glycyl-L-methionine transport via ABC system
   ATP [cytosol] + Glycyl-L-methionine [extracellular space] + H2O [cytosol] → ADP [cytosol] + Glycyl-L-methionine [cytosol] + H+ [cytosol] + phosphate [cytosol]
   Genes: (6666666.58910.peg.1019 or 6666666.58910.peg.1479 or 6666666.58910.peg.2154 or 6666666.58910.peg.1478) or 6666666.58910.peg.73 or 6666666.58910.peg.1443

225. Glycyl-L-phenylalanine transport via ABC system
   ATP [cytosol] + Glycylphenylalanine [extracellular space] + H2O [cytosol] → ADP [cytosol] + Glycylphenylalanine [cytosol] + H+ [cytosol] + phosphate [cytosol]
   Genes: (6666666.58910.peg.1019 or 6666666.58910.peg.1479 or 6666666.58910.peg.2154 or 6666666.58910.peg.1478) or 6666666.58910.peg.73 or 6666666.58910.peg.1443

226. Glycyl-L-proline transport via ABC system
   ATP [cytosol] + Glycylproline [extracellular space] + H2O [cytosol] → ADP [cytosol] + Glycylproline [cytosol] + H+ [cytosol] + phosphate [cytosol]
   Genes: (6666666.58910.peg.1019 or 6666666.58910.peg.1479 or 6666666.58910.peg.2154 or 6666666.58910.peg.1478) or 6666666.58910.peg.73 or 6666666.58910.peg.1443

227. Glycyl-L-tyrosine transport via ABC system
   ATP [cytosol] + Glycyl-L-tyrosine [extracellular space] + H2O [cytosol] → ADP [cytosol] + Glycyl-L-tyrosine [cytosol] + H+ [cytosol] + phosphate [cytosol]
   Genes: (6666666.58910.peg.1019 or 6666666.58910.peg.1479 or 6666666.58910.peg.2154 or 6666666.58910.peg.1478) or 6666666.58910.peg.73 or 6666666.58910.peg.1443

228. Predicted glucuronide ABC transporter Gemfibrozil 1-O-Beta-Glucuronide
   ATP [cytosol] + Gemfibrozil 1-O-Beta-Glucuronide [extracellular space] + H2O [cytosol] → ADP [cytosol] + Gemfibrozil 1-O-Beta-Glucuronide [cytosol] + H+ [cytosol] + phosphate [cytosol]
   Genes: 473819.7.841_59.peg or 473819.7.842_61.peg or 473819.7.843_60.peg

229. Predicted glucuronide ABC transporter M3 Glucuronide
   ATP [cytosol] + M3 Glucuronide [extracellular space] + H2O [cytosol] → ADP [cytosol] + M3 Glucuronide [cytosol] + H+ [cytosol] + phosphate [cytosol]
   Genes: 473819.7.841_59.peg or 473819.7.842_61.peg or 473819.7.843_60.peg

230. beta-glucuronidase reaction product export Gemfibrozil M3 (Benzoic Acid Metabolite)
   Gemfibrozil M3 (Benzoic Acid Metabolite) [cytosol] → Gemfibrozil M3 (Benzoic Acid Metabolite) [extracellular space]

231. Predicted glucuronide ABC transporter M2 Glucuronide
   ATP [cytosol] + M2 Glucuronide [extracellular space] + H2O [cytosol] → ADP [cytosol] + M2 Glucuronide [cytosol] + H+ [cytosol] + phosphate [cytosol]
   Genes: 473819.7.841_59.peg or 473819.7.842_61.peg or 473819.7.843_60.peg

232. beta-glucuronidase reaction product export Gemfibrozil M2 (Benzyl Alcohol Metabolite)
   Gemfibrozil M2 (Benzyl Alcohol Metabolite) [cytosol] → Gemfibrozil M2 (Benzyl Alcohol Metabolite) [extracellular space]

233. Predicted glucuronide ABC transporter M1 Glucuronide
   ATP [cytosol] + M1 Glucuronide [extracellular space] + H2O [cytosol] → ADP [cytosol] + M1 Glucuronide [cytosol] + H+ [cytosol] + phosphate [cytosol]
   Genes: 473819.7.841_59.peg or 473819.7.842_61.peg or 473819.7.843_60.peg